Path2Models BMID000000140746: Biosynthesis of type II polyketide products
Organism: Citrobacter rodentium (strain ICC168)
1 reaction and 2 genes.
The model assigns no subsystems; reactions are grouped by the KEGG pathway of their KEGG reaction, so a group may be only a fragment of its pathway. Arrows are two-way because the pipeline did not curate directions.

- 2 H(+) + NADH(2-) + flavin mononucleotide <-> FMNH2 + NAD(+) in the intracellular. FMNH2:NAD+ oxidoreductase (EC 1.5.1.-, 1.5.1.29, 1.5.1.39, 1.5.1.41, 1.5.1.42), encoded by ROD_39121 or ROD_10061.

Genes: ROD_39121, ROD_10061